SRR9220704.asm1 (Gibbons-Lab/2021_microbiome_course_data): Glutathione metabolism
Organism: an organism or community that the file does not name
3 reactions and 4 genes.
The model file names no subsystems; reactions are grouped by the subsystem or pathway that their identifiers have in BiGG, VMH, KEGG or MetaCyc, so a group may be only a fragment of its pathway.

1. Glutathione peroxidase (GTHPe), EC 1.11.1.9
   2 Reduced glutathione + Hydrogen peroxide -> Oxidized glutathione + 2 H2O  (extracellular space)
   Genes: k141_102_20

2. Glutathione peridoxase (GTHPi), EC 1.11.1.9
   2 Reduced glutathione + Hydrogen peroxide -> Oxidized glutathione + 2 H2O  (cytosol)
   Genes: k141_102_20 or k141_175_22 or k141_204_41

3. Glutathione hydralase (periplasmic) (GTHRDH_syn), EC 3.4.19.13
   Reduced glutathione + H2O -> Cys Gly + L-Glutamate  (cytosol)
   Genes: k141_180_105